HOT1A3_5OrMore_gapfill_model_SEED_model (wosnat/HOT1A3-model): Lysine biosynthesis
Organism: an organism or community that the file does not name
13 reactions and 7 genes.
The model file names no subsystems; reactions are grouped by the subsystem or pathway that their identifiers have in BiGG, VMH, KEGG or MetaCyc, so a group may be only a fragment of its pathway.

reaction | equation | compartment | EC | gene rule | PMID
rxn03012 | L-2-Amino-6-oxopimelate → H2O + H+ + tetrahydrodipicolinate | cytosol_0 | 3.5.99.- | unknown gene | -
Succinyl CoA 2 3 4 5 tetrahydropyridine 2 6 dicarboxylate N succinyltransferase | H2O + Succinyl-CoA + tetrahydrodipicolinate → CoA + N-Succinyl-L-2-amino-6-oxopimelate | cytosol_0 | 2.3.1.117 | ACZ81_RS04815 | -
N-Succinyl-LL-2,6-diaminoheptanedioate amidohydrolase | H2O + N-Succinyl-L-2,6-diaminopimelate ⇌ Succinate + LL-2,6-Diaminopimelate | cytosol_0 | 3.5.1.18 | ACZ81_RS13310 or ACZ81_RS07465 | -
LL-2,6-Diaminoheptanedioate 2-epimerase | LL-2,6-Diaminopimelate ⇌ meso-2,6-Diaminopimelate | cytosol_0 | 5.1.1.7 | ACZ81_RS00840 | -
UDP N acetylmuramoyl L alanyl D glutamate L meso 2 6 diaminoheptanedioate gamma ligase ADP forming | ATP + meso-2,6-Diaminopimelate + UDP-N-acetylmuramoyl-L-alanyl-D-glutamate → ADP + Phosphate + H+ + UDP-N-acetylmuramoyl-L-alanyl-D-gamma-glutamyl-meso-2-6-diaminopimelate | cytosol_0 | 6.3.2.13 | ACZ81_RS14790 | -
UDP N acetylmuramoyl L alanyl D glutamyl meso 2 6 diaminoheptanedioate D alanyl D alanine ligaseADP forming | UDP-N-acetylmuramoyl-L-alanyl-D-gamma-glutamyl-meso-2-6-diaminopimelate + ATP + Ala-Ala → H+ + Phosphate + UDP-N-acetylmuramoyl-L-alanyl-D-glutamyl-6-carboxy-L-lysyl-D-alanyl- D-alanine + ADP | cytosol_0 | 6.3.2.10, 6.3.2.15 | unknown gene | -
meso 2 6 diaminoheptanedioate carboxy lyase L lysine forming | H+ + meso-2,6-Diaminopimelate → CO2 + L-Lysine | cytosol_0 | 4.1.1.20 | ACZ81_RS00845 | -
L-aspartate-4-semialdehyde hydro-lyase [adding pyruvate and cyclizing; (2S,4S)-4-hydroxy-2,3,4,5-tetrahydrodipicolinate-forming] | Pyruvate + L-Aspartate4-semialdehyde ⇌ H2O + H+ + (2S,4S)-4-Hydroxy-2,3,4,5-tetrahydrodipicolinate | cytosol_0 | 4.3.3.7 | ACZ81_RS10760 | -
acetyl CoA 2 oxoglutarate C acetyltransferase thioester hydrolysing carboxymethyl forming | 2-Oxoglutarate + Acetyl-CoA + H2O → H+ + CoA + Homocitrate | cytosol_0 | 2.3.3.14, 4.1.3.21 | unknown gene | -
2-Hydroxybutane-1,2,4-tricarboxylate hydro-lyase | Homocitrate → cis-Homoaconitate + H2O | cytosol_0 | 4.2.1.114 | unknown gene | -
Homoisocitrate hydro-lyase | cis-Homoaconitate + H2O → Homoisocitrate | cytosol_0 | 4.2.1.114, 4.2.1.36 | unknown gene | -
1R 2S 1 hydroxybutane 1 2 4 tricarboxylate NAD plus oxidoreductase decarboxylating | Homoisocitrate + NAD → CO2 + 2-Oxoadipate + NADH | cytosol_0 | 1.1.1.286, 1.1.1.87 | unknown gene | -
2,3,4,5-Tetrahydrodipicolinate:NADP+ oxidoreductase | NADPH + Dihydrodipicolinate + H+ → NADP + tetrahydrodipicolinate | cytosol_0 | 1.3.1.26 | unknown gene | -